EMBL GEMs Oceanobacillus jeddahense S5: Fatty acid activation
Organism: Oceanobacillus jeddahense S5
3 reactions and 3 genes.
The model file names no subsystems; reactions are grouped by the subsystem or pathway that their identifiers have in BiGG, VMH, KEGG or MetaCyc, so a group may be only a fragment of its pathway.

1. Fatty acid  CoA ligase  hexadecanoate (FACOAL160), EC 6.2.1.3
   ATP + CoA + Hexadecanoate (n-C16:0) -> AMP + Palmitoyl-CoA (n-C16:0CoA) + Diphosphate  (cytosol)
   Genes: WP_040979587.1 or WP_040981756.1 or WP_081922112.1

2. Fatty acid  CoA ligase  hexadecenoate (FACOAL161)
   ATP + CoA + Hexadecenoate (n-C16:1) -> AMP + Hexadecenoyl-CoA (n-C16:1CoA) + Diphosphate  (cytosol)
   Genes: WP_040979587.1 or WP_040981756.1 or WP_081922112.1

3. Fatty acid  CoA ligase  octadecenoate (FACOAL181)
   ATP + CoA + Octadecenoate (n-C18:1) -> AMP + Octadecenoyl-CoA (n-C18:1CoA) + Diphosphate  (cytosol)
   Genes: WP_040979587.1 or WP_040981756.1 or WP_081922112.1